One subsystem of 1499684.0 (lanl/friendlyNets), a genome-scale metabolic model of Clostridium jeddahitimonense: 11 reactions and 10 genes.
The model file names no subsystems; reactions are grouped by the subsystem or pathway that their identifiers have in BiGG, VMH, KEGG or MetaCyc, so a group may be only a fragment of its pathway.

1. ATP:D-tagatose-6-phosphate 1-phosphotransferase, EC 2.7.1.11, 2.7.1.144, 2.7.1.56
   D-Tagatose 6-phosphate + ATP -> D-Tagatose 1,6-biphosphate + ADP + H+  (cytosol)
   Genes: WP_118490580.1 or WP_022359304.1 or WP_118473071.1

2. UDPglucose 4-epimerase, EC 5.1.3.2
   UDP-glucose <-> UDP-galactose  (cytosol)
   Genes: WP_270808677.1 or WP_118570440.1

3. UDP-D-galactopyranose furanomutase, EC 5.4.99.9
   UDP-galactose <-> UDP-D-galacto-1,4-furanose  (cytosol)
   Genes: WP_107000857.1

4. UDPglucose:alpha-D-galactose-1-phosphate uridylyltransferase, EC 2.7.7.12
   UDP-glucose + D-Galactose 1-phosphate <-> UDP-galactose + Glucose-1-phosphate  (cytosol)
   Genes: WP_270808459.1

5. a-galactosidase (stachyose), EC 3.2.1.22
   Stachyose + H2O -> Galactose + Melitose  (cytosol)
   Genes: WP_118556000.1

6. melibiose galactohydrolase, EC 3.2.1.22
   Melibiose + H2O <-> D-Glucose + Galactose  (cytosol)
   Genes: WP_118556000.1

7. ATP:D-galactose 1-phosphotransferase, EC 2.7.1.6
   ATP + Galactose -> ADP + H+ + D-Galactose 1-phosphate  (cytosol)
   Genes: WP_270808229.1

8. UTP:alpha-D-galactose-1-phosphate uridylyltransferase, EC 2.7.7.10
   D-Galactose 1-phosphate + UTP -> PPi + UDP-galactose  (cytosol)
   Genes: WP_270808459.1

9. Raffinose galactohydrolase, EC 3.2.1.22
   Melitose + H2O -> Sucrose + Galactose  (cytosol)
   Genes: WP_118556000.1

10. sucrose glucohydrolase, EC 3.2.1.10, 3.2.1.20, 3.2.1.48
   Sucrose + H2O -> D-Glucose + D-Fructose  (cytosol)
   Genes: WP_118570563.1

11. rxn03838, EC 3.2.1.22
   Manninotriose + H2O -> Galactose + Melibiose  (cytosol)
   Genes: WP_118556000.1

Subsystem: Galactose metabolism